Pathway: Metabolic pathways - Pseudoalteromonas sp. A25 (part 1 of 7)
KEGG pathway psaz01100
Organism: Pseudoalteromonas sp. A25 (Prokaryotes > Bacteria > other Gammaproteobacteria > Pseudoalteromonas)
Projected from a reference pathway through KEGG orthologs, so not all of it need apply to this organism.
Class: Pathway map

[Fatty acid biosynthesis, elongation (module M00083, complete in this genome)]
(1) Acetyl-[acyl-carrier protein] + Malonyl-[acyl-carrier protein] <=> Acetoacetyl-[acp]. Acetyl-[acyl-carrier protein] + Malonyl-[acyl-carrier protein] <=> Acetoacetyl-[acp] + CO2 + Acyl-carrier protein (R04355, EC 2.3.1.179, 2.3.1.41). Catalysed by 3-oxoacyl-[acyl-carrier-protein] synthase I: fabB (PA25_20850); 3-oxoacyl-[acyl-carrier-protein] synthase II: fabF (PA25_18770), PA25_32060.
(2) Acetoacetyl-[acp] <=> (3R)-3-Hydroxybutanoyl-[acyl-carrier protein]. (3R)-3-Hydroxybutanoyl-[acyl-carrier protein] + NADP+ <=> Acetoacetyl-[acp] + NADPH + H+ (R04533, EC 1.1.1.100). Catalysed by 3-oxoacyl-[acyl-carrier protein] reductase: PA25_03990, fabG_2 (PA25_06450), ivdG (PA25_14420), fabG_4 (PA25_18790).
(3) (3R)-3-Hydroxybutanoyl-[acyl-carrier protein] <=> But-2-enoyl-[acyl-carrier protein]. (3R)-3-Hydroxybutanoyl-[acyl-carrier protein] <=> But-2-enoyl-[acyl-carrier protein] + H2O (R04428, EC 4.2.1.59). Catalysed by 3-hydroxyacyl-[acyl-carrier protein] dehydratase / trans-2-decenoyl-[acyl-carrier protein] isomerase: fabA (PA25_16620); 3-hydroxyacyl-[acyl-carrier-protein] dehydratase: fabZ (PA25_22630).
(4) But-2-enoyl-[acyl-carrier protein] <=> Butyryl-[acp]. Butyryl-[acp] + NAD+ <=> But-2-enoyl-[acyl-carrier protein] + NADH + H+ (R04429, EC 1.3.1.9). Catalysed by enoyl-[acyl-carrier protein] reductase / trans-2-enoyl-CoA reductase (NAD+): fabV (PA25_06790).
(5) Butyryl-[acp] + Malonyl-[acyl-carrier protein] <=> 3-Oxohexanoyl-[acp]. Butyryl-[acp] + Malonyl-[acyl-carrier protein] <=> 3-Oxohexanoyl-[acp] + CO2 + Acyl-carrier protein (R04952, EC 2.3.1.179, 2.3.1.41). Catalysed by 3-oxoacyl-[acyl-carrier-protein] synthase I: fabB; 3-oxoacyl-[acyl-carrier-protein] synthase II: fabF, PA25_32060.
(6) 3-Oxohexanoyl-[acp] <=> (3R)-3-Hydroxyhexanoyl-[acyl-carrier protein]. (3R)-3-Hydroxyhexanoyl-[acyl-carrier protein] + NADP+ <=> 3-Oxohexanoyl-[acp] + NADPH + H+ (R04953, EC 1.1.1.100). Catalysed by 3-oxoacyl-[acyl-carrier protein] reductase: PA25_03990, fabG_2, ivdG, fabG_4.
(7) (3R)-3-Hydroxyhexanoyl-[acyl-carrier protein] <=> trans-Hex-2-enoyl-[acp]. (3R)-3-Hydroxyhexanoyl-[acyl-carrier protein] <=> trans-Hex-2-enoyl-[acp] + H2O (R04954, EC 4.2.1.59). Catalysed by 3-hydroxyacyl-[acyl-carrier protein] dehydratase / trans-2-decenoyl-[acyl-carrier protein] isomerase: fabA; 3-hydroxyacyl-[acyl-carrier-protein] dehydratase: fabZ.
(8) trans-Hex-2-enoyl-[acp] <=> Hexanoyl-[acp]. Hexanoyl-[acp] + NAD+ <=> trans-Hex-2-enoyl-[acp] + NADH + H+ (R04955, EC 1.3.1.9). Catalysed by enoyl-[acyl-carrier protein] reductase / trans-2-enoyl-CoA reductase (NAD+): fabV.
(9) Hexanoyl-[acp] + Malonyl-[acyl-carrier protein] <=> 3-Oxooctanoyl-[acp]. Hexanoyl-[acp] + Malonyl-[acyl-carrier protein] <=> 3-Oxooctanoyl-[acp] + CO2 + Acyl-carrier protein (R04957, EC 2.3.1.179, 2.3.1.41). Catalysed by 3-oxoacyl-[acyl-carrier-protein] synthase I: fabB; 3-oxoacyl-[acyl-carrier-protein] synthase II: fabF, PA25_32060.
(10) 3-Oxooctanoyl-[acp] <=> (3R)-3-Hydroxyoctanoyl-[acyl-carrier protein]. (3R)-3-Hydroxyoctanoyl-[acyl-carrier protein] + NADP+ <=> 3-Oxooctanoyl-[acp] + NADPH + H+ (R04536, EC 1.1.1.100). Catalysed by 3-oxoacyl-[acyl-carrier protein] reductase: PA25_03990, fabG_2, ivdG, fabG_4.
(11) (3R)-3-Hydroxyoctanoyl-[acyl-carrier protein] <=> trans-Oct-2-enoyl-[acp]. (3R)-3-Hydroxyoctanoyl-[acyl-carrier protein] <=> trans-Oct-2-enoyl-[acp] + H2O (R04537, EC 4.2.1.59). Catalysed by 3-hydroxyacyl-[acyl-carrier protein] dehydratase / trans-2-decenoyl-[acyl-carrier protein] isomerase: fabA; 3-hydroxyacyl-[acyl-carrier-protein] dehydratase: fabZ.
(12) trans-Oct-2-enoyl-[acp] <=> Octanoyl-[acp]. Octanoyl-[acp] + NAD+ <=> trans-Oct-2-enoyl-[acp] + NADH + H+ (R04958, EC 1.3.1.9). Catalysed by enoyl-[acyl-carrier protein] reductase / trans-2-enoyl-CoA reductase (NAD+): fabV.
(13) Octanoyl-[acp] + Malonyl-[acyl-carrier protein] <=> 3-Oxodecanoyl-[acp]. Octanoyl-[acp] + Malonyl-[acyl-carrier protein] <=> 3-Oxodecanoyl-[acp] + CO2 + Acyl-carrier protein (R04960, EC 2.3.1.179, 2.3.1.41). Catalysed by 3-oxoacyl-[acyl-carrier-protein] synthase I: fabB; 3-oxoacyl-[acyl-carrier-protein] synthase II: fabF, PA25_32060.
(14) 3-Oxodecanoyl-[acp] <=> (3R)-3-Hydroxydecanoyl-[acyl-carrier protein]. (3R)-3-Hydroxydecanoyl-[acyl-carrier protein] + NADP+ <=> 3-Oxodecanoyl-[acp] + NADPH (R04534, EC 1.1.1.100). Catalysed by 3-oxoacyl-[acyl-carrier protein] reductase: PA25_03990, fabG_2, ivdG, fabG_4.
(15) (3R)-3-Hydroxydecanoyl-[acyl-carrier protein] <=> trans-Dec-2-enoyl-[acp]. (3R)-3-Hydroxydecanoyl-[acyl-carrier protein] <=> trans-Dec-2-enoyl-[acp] + H2O (R04535, EC 4.2.1.59). Catalysed by 3-hydroxyacyl-[acyl-carrier protein] dehydratase / trans-2-decenoyl-[acyl-carrier protein] isomerase: fabA; 3-hydroxyacyl-[acyl-carrier-protein] dehydratase: fabZ.
(16) trans-Dec-2-enoyl-[acp] <=> Decanoyl-[acp]. Decanoyl-[acp] + NAD+ <=> trans-Dec-2-enoyl-[acp] + NADH + H+ (R04961, EC 1.3.1.9). Catalysed by enoyl-[acyl-carrier protein] reductase / trans-2-enoyl-CoA reductase (NAD+): fabV.
(17) Decanoyl-[acp] + Malonyl-[acyl-carrier protein] <=> 3-Oxododecanoyl-[acp]. Decanoyl-[acp] + Malonyl-[acyl-carrier protein] <=> 3-Oxododecanoyl-[acp] + CO2 + Acyl-carrier protein (R04963, EC 2.3.1.179, 2.3.1.41). Catalysed by 3-oxoacyl-[acyl-carrier-protein] synthase I: fabB; 3-oxoacyl-[acyl-carrier-protein] synthase II: fabF, PA25_32060.
(18) 3-Oxododecanoyl-[acp] <=> (3R)-3-Hydroxydodecanoyl-[acyl-carrier protein]. (3R)-3-Hydroxydodecanoyl-[acyl-carrier protein] + NADP+ <=> 3-Oxododecanoyl-[acp] + NADPH + H+ (R04964, EC 1.1.1.100). Catalysed by 3-oxoacyl-[acyl-carrier protein] reductase: PA25_03990, fabG_2, ivdG, fabG_4.
(19) (3R)-3-Hydroxydodecanoyl-[acyl-carrier protein] <=> trans-Dodec-2-enoyl-[acp]. (3R)-3-Hydroxydodecanoyl-[acyl-carrier protein] <=> trans-Dodec-2-enoyl-[acp] + H2O (R04965, EC 4.2.1.59). Catalysed by 3-hydroxyacyl-[acyl-carrier protein] dehydratase / trans-2-decenoyl-[acyl-carrier protein] isomerase: fabA; 3-hydroxyacyl-[acyl-carrier-protein] dehydratase: fabZ.
(20) trans-Dodec-2-enoyl-[acp] <=> Dodecanoyl-[acyl-carrier protein]. Dodecanoyl-[acyl-carrier protein] + NAD+ <=> trans-Dodec-2-enoyl-[acp] + NADH + H+ (R04724, EC 1.3.1.9). Catalysed by enoyl-[acyl-carrier protein] reductase / trans-2-enoyl-CoA reductase (NAD+): fabV.
(21) Dodecanoyl-[acyl-carrier protein] + Malonyl-[acyl-carrier protein] <=> 3-Oxotetradecanoyl-[acp]. Dodecanoyl-[acyl-carrier protein] + Malonyl-[acyl-carrier protein] <=> 3-Oxotetradecanoyl-[acp] + CO2 + Acyl-carrier protein (R04726, EC 2.3.1.179, 2.3.1.41). Catalysed by 3-oxoacyl-[acyl-carrier-protein] synthase I: fabB; 3-oxoacyl-[acyl-carrier-protein] synthase II: fabF, PA25_32060.
(22) 3-Oxotetradecanoyl-[acp] <=> (3R)-3-Hydroxytetradecanoyl-[acyl-carrier protein]. (3R)-3-Hydroxytetradecanoyl-[acyl-carrier protein] + NADP+ <=> 3-Oxotetradecanoyl-[acp] + NADPH + H+ (R04566, EC 1.1.1.100). Catalysed by 3-oxoacyl-[acyl-carrier protein] reductase: PA25_03990, fabG_2, ivdG, fabG_4.
(23) (3R)-3-Hydroxytetradecanoyl-[acyl-carrier protein] <=> trans-Tetradec-2-enoyl-[acp]. (3R)-3-Hydroxytetradecanoyl-[acyl-carrier protein] <=> trans-Tetradec-2-enoyl-[acp] + H2O (R04568, EC 4.2.1.59). Catalysed by 3-hydroxyacyl-[acyl-carrier protein] dehydratase / trans-2-decenoyl-[acyl-carrier protein] isomerase: fabA; 3-hydroxyacyl-[acyl-carrier-protein] dehydratase: fabZ.
(24) trans-Tetradec-2-enoyl-[acp] <=> Tetradecanoyl-[acp]. Tetradecanoyl-[acp] + NAD+ <=> trans-Tetradec-2-enoyl-[acp] + NADH + H+ (R04966, EC 1.3.1.9). Catalysed by enoyl-[acyl-carrier protein] reductase / trans-2-enoyl-CoA reductase (NAD+): fabV.
(25) Tetradecanoyl-[acp] + Malonyl-[acyl-carrier protein] <=> 3-Oxohexadecanoyl-[acp]. Tetradecanoyl-[acp] + Malonyl-[acyl-carrier protein] <=> 3-Oxohexadecanoyl-[acp] + CO2 + Acyl-carrier protein (R04968, EC 2.3.1.179, 2.3.1.41). Catalysed by 3-oxoacyl-[acyl-carrier-protein] synthase I: fabB; 3-oxoacyl-[acyl-carrier-protein] synthase II: fabF, PA25_32060.
(26) 3-Oxohexadecanoyl-[acp] <=> (3R)-3-Hydroxypalmitoyl-[acyl-carrier protein]. (3R)-3-Hydroxypalmitoyl-[acyl-carrier protein] + NADP+ <=> 3-Oxohexadecanoyl-[acp] + NADPH + H+ (R04543, EC 1.1.1.100). Catalysed by 3-oxoacyl-[acyl-carrier protein] reductase: PA25_03990, fabG_2, ivdG, fabG_4.
(27) (3R)-3-Hydroxypalmitoyl-[acyl-carrier protein] <=> trans-Hexadec-2-enoyl-[acp]. (3R)-3-Hydroxypalmitoyl-[acyl-carrier protein] <=> trans-Hexadec-2-enoyl-[acp] + H2O (R04544, EC 4.2.1.59). Catalysed by 3-hydroxyacyl-[acyl-carrier protein] dehydratase / trans-2-decenoyl-[acyl-carrier protein] isomerase: fabA; 3-hydroxyacyl-[acyl-carrier-protein] dehydratase: fabZ.
(28) trans-Hexadec-2-enoyl-[acp] <=> Hexadecanoyl-[acp]. Hexadecanoyl-[acp] + NAD+ <=> trans-Hexadec-2-enoyl-[acp] + NADH + H+ (R04969, EC 1.3.1.9). Catalysed by enoyl-[acyl-carrier protein] reductase / trans-2-enoyl-CoA reductase (NAD+): fabV.

[beta-Oxidation (module M00087, complete in this genome)]
(1) Palmitoyl-CoA <=> trans-Hexadec-2-enoyl-CoA. Palmitoyl-CoA + FAD <=> trans-Hexadec-2-enoyl-CoA + FADH2 (R01279, EC 1.3.99.-). Catalysed by acyl-CoA dehydrogenase: fadE (PA25_09790), fadE1 (PA25_13430), PA25_33790.
(2) trans-Hexadec-2-enoyl-CoA <=> (S)-3-Hydroxyhexadecanoyl-CoA. (S)-3-Hydroxyhexadecanoyl-CoA <=> trans-Hexadec-2-enoyl-CoA + H2O (R04738, EC 4.2.1.17). Catalysed by 3-hydroxyacyl-CoA dehydrogenase / enoyl-CoA hydratase / 3-hydroxybutyryl-CoA epimerase: fadJ (PA25_21100); 3-hydroxyacyl-CoA dehydrogenase / enoyl-CoA hydratase / 3-hydroxybutyryl-CoA epimerase / enoyl-CoA isomerase: fadB (PA25_00100).
(3) (S)-3-Hydroxyhexadecanoyl-CoA <=> 3-Oxopalmitoyl-CoA. (S)-3-Hydroxyhexadecanoyl-CoA + NAD+ <=> 3-Oxopalmitoyl-CoA + NADH + H+ (R04737, EC 1.1.1.35). Catalysed by 3-hydroxyacyl-CoA dehydrogenase / enoyl-CoA hydratase / 3-hydroxybutyryl-CoA epimerase: fadJ; 3-hydroxyacyl-CoA dehydrogenase / enoyl-CoA hydratase / 3-hydroxybutyryl-CoA epimerase / enoyl-CoA isomerase: fadB.
(4) 3-Oxopalmitoyl-CoA <=> Tetradecanoyl-CoA + Acetyl-CoA. Tetradecanoyl-CoA + Acetyl-CoA <=> CoA + 3-Oxopalmitoyl-CoA (R03991, EC 2.3.1.16). Catalysed by acetyl-CoA acyltransferase: fadA (PA25_00090), fadI (PA25_21110).
(5) Tetradecanoyl-CoA <=> trans-Tetradec-2-enoyl-CoA. Tetradecanoyl-CoA + FAD <=> trans-Tetradec-2-enoyl-CoA + FADH2 (R03990, EC 1.3.99.-). Catalysed by acyl-CoA dehydrogenase: fadE, fadE1, PA25_33790.
(6) trans-Tetradec-2-enoyl-CoA <=> (S)-3-Hydroxytetradecanoyl-CoA. (S)-3-Hydroxytetradecanoyl-CoA <=> trans-Tetradec-2-enoyl-CoA + H2O (R04740, EC 4.2.1.17). Catalysed by 3-hydroxyacyl-CoA dehydrogenase / enoyl-CoA hydratase / 3-hydroxybutyryl-CoA epimerase: fadJ; 3-hydroxyacyl-CoA dehydrogenase / enoyl-CoA hydratase / 3-hydroxybutyryl-CoA epimerase / enoyl-CoA isomerase: fadB.
(7) (S)-3-Hydroxytetradecanoyl-CoA <=> 3-Oxotetradecanoyl-CoA. (S)-3-Hydroxytetradecanoyl-CoA + NAD+ <=> 3-Oxotetradecanoyl-CoA + NADH (R04739, EC 1.1.1.35). Catalysed by 3-hydroxyacyl-CoA dehydrogenase / enoyl-CoA hydratase / 3-hydroxybutyryl-CoA epimerase: fadJ; 3-hydroxyacyl-CoA dehydrogenase / enoyl-CoA hydratase / 3-hydroxybutyryl-CoA epimerase / enoyl-CoA isomerase: fadB.
(8) 3-Oxotetradecanoyl-CoA <=> Lauroyl-CoA + Acetyl-CoA. Lauroyl-CoA + Acetyl-CoA <=> CoA + 3-Oxotetradecanoyl-CoA (R03858, EC 2.3.1.16). Catalysed by acetyl-CoA acyltransferase: fadA, fadI.
(9) Lauroyl-CoA <=> 2-trans-Dodecenoyl-CoA. Lauroyl-CoA + FAD <=> 2-trans-Dodecenoyl-CoA + FADH2 (R03857, EC 1.3.99.-). Catalysed by acyl-CoA dehydrogenase: fadE, fadE1, PA25_33790.
(10) 2-trans-Dodecenoyl-CoA <=> (S)-3-Hydroxydodecanoyl-CoA. (S)-3-Hydroxydodecanoyl-CoA <=> 2-trans-Dodecenoyl-CoA + H2O (R04170, EC 4.2.1.17). Catalysed by 3-hydroxyacyl-CoA dehydrogenase / enoyl-CoA hydratase / 3-hydroxybutyryl-CoA epimerase: fadJ; 3-hydroxyacyl-CoA dehydrogenase / enoyl-CoA hydratase / 3-hydroxybutyryl-CoA epimerase / enoyl-CoA isomerase: fadB.
(11) (S)-3-Hydroxydodecanoyl-CoA <=> 3-Oxododecanoyl-CoA. (S)-3-Hydroxydodecanoyl-CoA + NAD+ <=> 3-Oxododecanoyl-CoA + NADH + H+ (R04741, EC 1.1.1.35). Catalysed by 3-hydroxyacyl-CoA dehydrogenase / enoyl-CoA hydratase / 3-hydroxybutyryl-CoA epimerase: fadJ; 3-hydroxyacyl-CoA dehydrogenase / enoyl-CoA hydratase / 3-hydroxybutyryl-CoA epimerase / enoyl-CoA isomerase: fadB.
(12) 3-Oxododecanoyl-CoA <=> Decanoyl-CoA + Acetyl-CoA. Decanoyl-CoA + Acetyl-CoA <=> CoA + 3-Oxododecanoyl-CoA (R04742, EC 2.3.1.16). Catalysed by acetyl-CoA acyltransferase: fadA, fadI.
(13) Decanoyl-CoA <=> trans-Dec-2-enoyl-CoA. Decanoyl-CoA + FAD <=> trans-Dec-2-enoyl-CoA + FADH2 (R04754, EC 1.3.99.-). Catalysed by acyl-CoA dehydrogenase: fadE, fadE1, PA25_33790.
(14) trans-Dec-2-enoyl-CoA <=> (S)-Hydroxydecanoyl-CoA. (S)-Hydroxydecanoyl-CoA <=> trans-Dec-2-enoyl-CoA + H2O (R04744, EC 4.2.1.17). Catalysed by 3-hydroxyacyl-CoA dehydrogenase / enoyl-CoA hydratase / 3-hydroxybutyryl-CoA epimerase: fadJ; 3-hydroxyacyl-CoA dehydrogenase / enoyl-CoA hydratase / 3-hydroxybutyryl-CoA epimerase / enoyl-CoA isomerase: fadB.
(15) (S)-Hydroxydecanoyl-CoA <=> 3-Oxodecanoyl-CoA. Reaction R04743. No gene is listed for this step.
(16) 3-Oxodecanoyl-CoA <=> Octanoyl-CoA + Acetyl-CoA. Octanoyl-CoA + Acetyl-CoA <=> CoA + 3-Oxodecanoyl-CoA (R03778, EC 2.3.1.16). Catalysed by acetyl-CoA acyltransferase: fadA, fadI.
(17) Octanoyl-CoA <=> trans-Oct-2-enoyl-CoA. Octanoyl-CoA + FAD <=> trans-Oct-2-enoyl-CoA + FADH2 (R03777, EC 1.3.99.-). Catalysed by acyl-CoA dehydrogenase: fadE, fadE1, PA25_33790.
(18) trans-Oct-2-enoyl-CoA <=> (S)-3-Hydroxyoctanoyl-CoA. (S)-3-Hydroxyoctanoyl-CoA <=> trans-Oct-2-enoyl-CoA + H2O (R04746, EC 4.2.1.17). Catalysed by 3-hydroxyacyl-CoA dehydrogenase / enoyl-CoA hydratase / 3-hydroxybutyryl-CoA epimerase: fadJ; 3-hydroxyacyl-CoA dehydrogenase / enoyl-CoA hydratase / 3-hydroxybutyryl-CoA epimerase / enoyl-CoA isomerase: fadB.
(19) (S)-3-Hydroxyoctanoyl-CoA <=> 3-Oxooctanoyl-CoA. (S)-3-Hydroxyoctanoyl-CoA + NAD+ <=> 3-Oxooctanoyl-CoA + NADH + H+ (R04745, EC 1.1.1.35). Catalysed by 3-hydroxyacyl-CoA dehydrogenase / enoyl-CoA hydratase / 3-hydroxybutyryl-CoA epimerase: fadJ; 3-hydroxyacyl-CoA dehydrogenase / enoyl-CoA hydratase / 3-hydroxybutyryl-CoA epimerase / enoyl-CoA isomerase: fadB.
(20) 3-Oxooctanoyl-CoA <=> Hexanoyl-CoA + Acetyl-CoA. Hexanoyl-CoA + Acetyl-CoA <=> CoA + 3-Oxooctanoyl-CoA (R04747, EC 2.3.1.16). Catalysed by acetyl-CoA acyltransferase: fadA, fadI.
(21) Hexanoyl-CoA <=> trans-Hex-2-enoyl-CoA. Hexanoyl-CoA + FAD <=> trans-Hex-2-enoyl-CoA + FADH2 (R04751, EC 1.3.99.-). Catalysed by acyl-CoA dehydrogenase: fadE, fadE1, PA25_33790.
(22) trans-Hex-2-enoyl-CoA <=> (S)-Hydroxyhexanoyl-CoA. (S)-Hydroxyhexanoyl-CoA <=> trans-Hex-2-enoyl-CoA + H2O (R04749, EC 4.2.1.17). Catalysed by 3-hydroxyacyl-CoA dehydrogenase / enoyl-CoA hydratase / 3-hydroxybutyryl-CoA epimerase: fadJ; 3-hydroxyacyl-CoA dehydrogenase / enoyl-CoA hydratase / 3-hydroxybutyryl-CoA epimerase / enoyl-CoA isomerase: fadB.
(23) (S)-Hydroxyhexanoyl-CoA <=> 3-Oxohexanoyl-CoA. (S)-Hydroxyhexanoyl-CoA + NAD+ <=> 3-Oxohexanoyl-CoA + NADH + H+ (R04748, EC 1.1.1.35). Catalysed by 3-hydroxyacyl-CoA dehydrogenase / enoyl-CoA hydratase / 3-hydroxybutyryl-CoA epimerase: fadJ; 3-hydroxyacyl-CoA dehydrogenase / enoyl-CoA hydratase / 3-hydroxybutyryl-CoA epimerase / enoyl-CoA isomerase: fadB.
(24) 3-Oxohexanoyl-CoA <=> Butanoyl-CoA + Acetyl-CoA. Acetyl-CoA + Butanoyl-CoA <=> CoA + 3-Oxohexanoyl-CoA (R01177, EC 2.3.1.16, 2.3.1.9). Catalysed by acetyl-CoA C-acetyltransferase: ivdA (PA25_14360); acetyl-CoA acyltransferase: fadA, fadI.
(25) Butanoyl-CoA <=> Crotonoyl-CoA. Butanoyl-CoA + FAD <=> FADH2 + Crotonoyl-CoA (R01175, EC 1.3.99.-). Catalysed by acyl-CoA dehydrogenase: fadE, fadE1, PA25_33790.
(26) Crotonoyl-CoA <=> (S)-3-Hydroxybutanoyl-CoA. (S)-3-Hydroxybutanoyl-CoA <=> Crotonoyl-CoA + H2O (R03026, EC 4.2.1.17). Catalysed by 3-hydroxyacyl-CoA dehydrogenase / enoyl-CoA hydratase / 3-hydroxybutyryl-CoA epimerase: fadJ; 3-hydroxyacyl-CoA dehydrogenase / enoyl-CoA hydratase / 3-hydroxybutyryl-CoA epimerase / enoyl-CoA isomerase: fadB.
(27) (S)-3-Hydroxybutanoyl-CoA <=> Acetoacetyl-CoA. (S)-3-Hydroxybutanoyl-CoA + NAD+ <=> Acetoacetyl-CoA + NADH + H+ (R01975, EC 1.1.1.35). Catalysed by 3-hydroxyacyl-CoA dehydrogenase / enoyl-CoA hydratase / 3-hydroxybutyryl-CoA epimerase: fadJ; 3-hydroxyacyl-CoA dehydrogenase / enoyl-CoA hydratase / 3-hydroxybutyryl-CoA epimerase / enoyl-CoA isomerase: fadB.
(28) Acetoacetyl-CoA <=> Acetyl-CoA. 2 Acetyl-CoA <=> CoA + Acetoacetyl-CoA (R00238, EC 2.3.1.16, 2.3.1.9). Catalysed by acetyl-CoA C-acetyltransferase: ivdA; acetyl-CoA acyltransferase: fadA, fadI.

[Tetrahydrofolate biosynthesis, GTP => THF (module M00126, complete in this genome)]
(1) GTP <=> Formamidopyrimidine nucleoside triphosphate. GTP + H2O <=> Formamidopyrimidine nucleoside triphosphate (R00428, EC 3.5.4.16). Catalysed by GTP cyclohydrolase IA: folE2_1 (PA25_00520); GTP cyclohydrolase IB: folE2_2 (PA25_25840).
(2) Formamidopyrimidine nucleoside triphosphate <=> 2,5-Diaminopyrimidine nucleoside triphosphate. Formamidopyrimidine nucleoside triphosphate + H2O <=> 2,5-Diaminopyrimidine nucleoside triphosphate + Formate (R05046, EC 3.5.4.16). Catalysed by GTP cyclohydrolase IA: folE2_1; GTP cyclohydrolase IB: folE2_2.
(3) 2,5-Diaminopyrimidine nucleoside triphosphate <=> 2,5-Diamino-6-(5'-triphosphoryl-3',4'-trihydroxy-2'-oxopentyl)-amino-4-oxopyrimidine (R05048, EC 3.5.4.16). Catalysed by GTP cyclohydrolase IA: folE2_1; GTP cyclohydrolase IB: folE2_2.
(4) 2,5-Diamino-6-(5'-triphosphoryl-3',4'-trihydroxy-2'-oxopentyl)-amino-4-oxopyrimidine <=> 7,8-Dihydroneopterin 3'-triphosphate. 7,8-Dihydroneopterin 3'-triphosphate + H2O <=> 2,5-Diamino-6-(5'-triphosphoryl-3',4'-trihydroxy-2'-oxopentyl)-amino-4-oxopyrimidine (R04639, EC 3.5.4.16). Catalysed by GTP cyclohydrolase IA: folE2_1; GTP cyclohydrolase IB: folE2_2.
(5) 7,8-Dihydroneopterin 3'-triphosphate <=> Dihydroneopterin phosphate. 7,8-Dihydroneopterin 3'-triphosphate + H2O <=> Dihydroneopterin phosphate + Diphosphate (R04638, EC 3.6.1.67). Catalysed by dihydroneopterin triphosphate diphosphatase: ntpA (PA25_34780).
(6) Dihydroneopterin phosphate <=> 7,8-Dihydroneopterin. Reaction R04621. No gene is listed for this step.
* Alternative to steps 5-6: 7,8-Dihydroneopterin 3'-triphosphate <=> 7,8-Dihydroneopterin. 7,8-Dihydroneopterin 3'-triphosphate + 3 H2O <=> 7,8-Dihydroneopterin + 3 Orthophosphate (R04620, EC 3.1.3.1). Catalysed by alkaline phosphatase: PA25_03270, PA25_33420; alkaline phosphatase D: PA25_37480.
(7) 7,8-Dihydroneopterin <=> 6-(Hydroxymethyl)-7,8-dihydropterin. 7,8-Dihydroneopterin <=> Glycolaldehyde + 6-(Hydroxymethyl)-7,8-dihydropterin (R03504, EC 4.1.2.25). Catalysed by 7,8-dihydroneopterin aldolase/epimerase/oxygenase: folB (PA25_07760).
(8) 6-(Hydroxymethyl)-7,8-dihydropterin <=> 6-Hydroxymethyl-7,8-dihydropterin diphosphate. ATP + 6-(Hydroxymethyl)-7,8-dihydropterin <=> AMP + 6-Hydroxymethyl-7,8-dihydropterin diphosphate (R03503, EC 2.7.6.3). Catalysed by 2-amino-4-hydroxy-6-hydroxymethyldihydropteridine diphosphokinase: PA25_07770, PA25_27190.
(9) From the product of step 7: 6-(Hydroxymethyl)-7,8-dihydropterin <=> Dihydropteroate. 6-(Hydroxymethyl)-7,8-dihydropterin + 4-Aminobenzoate <=> Dihydropteroate + H2O (R03066, EC 2.5.1.15). Catalysed by dihydropteroate synthase: folP (PA25_11430).
(10) From the product of step 8: 6-Hydroxymethyl-7,8-dihydropterin diphosphate <=> Dihydropteroate. 6-Hydroxymethyl-7,8-dihydropterin diphosphate + 4-Aminobenzoate <=> Diphosphate + Dihydropteroate (R03067, EC 2.5.1.15). Catalysed by dihydropteroate synthase: folP.
(11) Dihydropteroate <=> Dihydrofolate. ATP + Dihydropteroate + L-Glutamate <=> ADP + Orthophosphate + Dihydrofolate (R02237, EC 6.3.2.12, 6.3.2.17). Catalysed by dihydrofolate synthase / folylpolyglutamate synthase: folC (PA25_21640).
(12) Dihydrofolate <=> Tetrahydrofolate. Tetrahydrofolate + NAD+ <=> Dihydrofolate + NADH + H+ (R00936, EC 1.5.1.3). Catalysed by dihydrofolate reductase: folA (PA25_25710); dihydromonapterin reductase / dihydrofolate reductase: PA25_00530. Alternatively: Tetrahydrofolate + NADP+ <=> Dihydrofolate + NADPH + H+ (R00939, EC 1.5.1.3). Catalysed by dihydrofolate reductase: folA; dihydromonapterin reductase / dihydrofolate reductase: PA25_00530.

[Citrate cycle (TCA cycle, Krebs cycle) (module M00009, complete in this genome)]
(1) Acetyl-CoA + Oxaloacetate <=> Citrate. Citrate + CoA <=> Acetyl-CoA + H2O + Oxaloacetate (R00351, EC 2.3.3.1, 2.3.3.5). Catalysed by citrate synthase: PA25_17710; 2-methylcitrate synthase: prpC (PA25_37640).
(2) Citrate <=> Isocitrate. Citrate <=> cis-Aconitate + H2O (R01325, EC 4.2.1.3). Catalysed by aconitate hydratase: PA25_01120; aconitate hydratase 2 / 2-methylisocitrate dehydratase: PA25_30520. Then: Isocitrate <=> cis-Aconitate + H2O (R01900, EC 4.2.1.3). Catalysed by aconitate hydratase: PA25_01120; aconitate hydratase 2 / 2-methylisocitrate dehydratase: PA25_30520. Alternatively: Citrate <=> Isocitrate (R01324, EC 4.2.1.3). Catalysed by aconitate hydratase: PA25_01120; aconitate hydratase 2 / 2-methylisocitrate dehydratase: PA25_30520.
(3) Isocitrate <=> 2-Oxoglutarate. Isocitrate + NADP+ <=> Oxalosuccinate + NADPH + H+ (R01899, EC 1.1.1.42). Catalysed by isocitrate dehydrogenase: PA25_14110. Then: Oxalosuccinate <=> 2-Oxoglutarate + CO2 (R00268, EC 1.1.1.42). Catalysed by isocitrate dehydrogenase: PA25_14110. Alternatively: Isocitrate + NADP+ <=> 2-Oxoglutarate + CO2 + NADPH + H+ (R00267, EC 1.1.1.42). Catalysed by isocitrate dehydrogenase: PA25_14110. Alternatively: Isocitrate + NAD+ <=> 2-Oxoglutarate + CO2 + NADH + H+ (R00709, EC 1.1.1.41). Catalysed by isocitrate dehydrogenase (NAD+): PA25_32920.
(4) 2-Oxoglutarate + Enzyme N6-(lipoyl)lysine => [Dihydrolipoyllysine-residue succinyltransferase] S-succinyldihydrolipoyllysine. 2-Oxoglutarate + Thiamin diphosphate <=> 3-Carboxy-1-hydroxypropyl-ThPP + CO2 (R00621, EC 1.2.4.2). Catalysed by 2-oxoglutarate dehydrogenase E1 component: sucA (PA25_17660). Then: 3-Carboxy-1-hydroxypropyl-ThPP + Enzyme N6-(lipoyl)lysine <=> [Dihydrolipoyllysine-residue succinyltransferase] S-succinyldihydrolipoyllysine + Thiamin diphosphate (R03316, EC 1.2.4.2). Catalysed by 2-oxoglutarate dehydrogenase E1 component: sucA. Alternatively: 2-Oxoglutarate + Enzyme N6-(lipoyl)lysine <=> [Dihydrolipoyllysine-residue succinyltransferase] S-succinyldihydrolipoyllysine + CO2 (R01700, EC 1.2.4.2). Catalysed by 2-oxoglutarate dehydrogenase E1 component: sucA.
(5) [Dihydrolipoyllysine-residue succinyltransferase] S-succinyldihydrolipoyllysine => Succinyl-CoA + Enzyme N6-(dihydrolipoyl)lysine. Succinyl-CoA + Enzyme N6-(dihydrolipoyl)lysine <=> CoA + [Dihydrolipoyllysine-residue succinyltransferase] S-succinyldihydrolipoyllysine (R02570, EC 2.3.1.61). Catalysed by 2-oxoglutarate dehydrogenase E2 component (dihydrolipoamide succinyltransferase): sucB (PA25_17650).
(6) Enzyme N6-(dihydrolipoyl)lysine <=> Enzyme N6-(lipoyl)lysine. Enzyme N6-(dihydrolipoyl)lysine + NAD+ <=> Enzyme N6-(lipoyl)lysine + NADH + H+ (R07618, EC 1.8.1.4). Catalysed by dihydrolipoyl dehydrogenase: lpdA (PA25_26250).
(7) Succinyl-CoA <=> Succinate. ATP + Succinate + CoA <=> ADP + Orthophosphate + Succinyl-CoA (R00405, EC 6.2.1.5). Catalysed by succinyl-CoA synthetase alpha subunit: PA25_17630; succinyl-CoA synthetase beta subunit: sucC (PA25_17640).
(8) Succinate <=> Fumarate. Quinone + Succinate <=> Hydroquinone + Fumarate (R02164, EC 1.3.5.1). Catalysed by succinate dehydrogenase flavoprotein subunit: sdhA (PA25_17680); succinate dehydrogenase iron-sulfur subunit: sdhB (PA25_17670); succinate dehydrogenase cytochrome b subunit: sdhC (PA25_17700); succinate dehydrogenase membrane anchor subunit: sdhD (PA25_17690).
(9) Fumarate <=> (S)-Malate. (S)-Malate <=> Fumarate + H2O (R01082, EC 4.2.1.2). Catalysed by fumarate hydratase, class I: PA25_20490; fumarate hydratase, class II: fumC (PA25_00340).
(10) (S)-Malate <=> Oxaloacetate. (S)-Malate + NAD+ <=> Oxaloacetate + NADH + H+ (R00342, EC 1.1.1.37). Catalysed by malate dehydrogenase: mdh (PA25_25900).

[De novo purine biosynthesis, PRPP + glutamine => IMP (module M00048, complete in this genome)]
(1) 5-Phospho-alpha-D-ribose 1-diphosphate + L-Glutamine <=> 5-Phosphoribosylamine. 5-Phosphoribosylamine + Diphosphate + L-Glutamate <=> L-Glutamine + 5-Phospho-alpha-D-ribose 1-diphosphate + H2O (R01072, EC 2.4.2.14). Catalysed by amidophosphoribosyltransferase: purF (PA25_21610).
(2) 5-Phosphoribosylamine <=> 5'-Phosphoribosylglycinamide. ATP + 5-Phosphoribosylamine + Glycine <=> ADP + Orthophosphate + 5'-Phosphoribosylglycinamide (R04144, EC 6.3.4.13). Catalysed by phosphoribosylamine---glycine ligase: purD (PA25_26820).
(3) 5'-Phosphoribosylglycinamide <=> 5'-Phosphoribosyl-N-formylglycinamide. 10-Formyltetrahydrofolate + 5'-Phosphoribosylglycinamide <=> Tetrahydrofolate + 5'-Phosphoribosyl-N-formylglycinamide (R04325, EC 2.1.2.2). Catalysed by phosphoribosylglycinamide formyltransferase 1: purN (PA25_19860). Alternatively: Formate + ATP + 5'-Phosphoribosylglycinamide <=> ADP + Orthophosphate + 5'-Phosphoribosyl-N-formylglycinamide (R06974, EC 6.3.1.21). Catalysed by phosphoribosylglycinamide formyltransferase 2: purT (PA25_01580).
(4) 5'-Phosphoribosyl-N-formylglycinamide <=> 2-(Formamido)-N1-(5'-phosphoribosyl)acetamidine. ATP + 5'-Phosphoribosyl-N-formylglycinamide + L-Glutamine + H2O <=> ADP + Orthophosphate + 2-(Formamido)-N1-(5'-phosphoribosyl)acetamidine + L-Glutamate (R04463, EC 6.3.5.3). Catalysed by phosphoribosylformylglycinamidine synthase: purL (PA25_07460).
(5) 2-(Formamido)-N1-(5'-phosphoribosyl)acetamidine <=> Aminoimidazole ribotide. ATP + 2-(Formamido)-N1-(5'-phosphoribosyl)acetamidine <=> ADP + Orthophosphate + Aminoimidazole ribotide (R04208, EC 6.3.3.1). Catalysed by phosphoribosylformylglycinamidine cyclo-ligase: purM (PA25_19850).
(6) Aminoimidazole ribotide <=> 5-Carboxyamino-1-(5-phospho-D-ribosyl)imidazole. ATP + Aminoimidazole ribotide + HCO3- <=> ADP + Orthophosphate + 5-Carboxyamino-1-(5-phospho-D-ribosyl)imidazole (R07404, EC 6.3.4.18). Catalysed by 5-(carboxyamino)imidazole ribonucleotide synthase: purK (PA25_15590).
(7) 5-Carboxyamino-1-(5-phospho-D-ribosyl)imidazole <=> 1-(5-Phospho-D-ribosyl)-5-amino-4-imidazolecarboxylate (R07405, EC 5.4.99.18). Catalysed by 5-(carboxyamino)imidazole ribonucleotide mutase: purE (PA25_15580).
(8) 1-(5-Phospho-D-ribosyl)-5-amino-4-imidazolecarboxylate <=> 1-(5'-Phosphoribosyl)-5-amino-4-(N-succinocarboxamide)-imidazole. ATP + 1-(5-Phospho-D-ribosyl)-5-amino-4-imidazolecarboxylate + L-Aspartate <=> ADP + Orthophosphate + 1-(5'-Phosphoribosyl)-5-amino-4-(N-succinocarboxamide)-imidazole (R04591, EC 6.3.2.6). Catalysed by phosphoribosylaminoimidazole-succinocarboxamide synthase: purC (PA25_28880).
(9) 1-(5'-Phosphoribosyl)-5-amino-4-(N-succinocarboxamide)-imidazole <=> 1-(5'-Phosphoribosyl)-5-amino-4-imidazolecarboxamide. 1-(5'-Phosphoribosyl)-5-amino-4-(N-succinocarboxamide)-imidazole <=> Fumarate + 1-(5'-Phosphoribosyl)-5-amino-4-imidazolecarboxamide (R04559, EC 4.3.2.2). Catalysed by adenylosuccinate lyase: purB (PA25_14060).
(10) 1-(5'-Phosphoribosyl)-5-amino-4-imidazolecarboxamide <=> 1-(5'-Phosphoribosyl)-5-formamido-4-imidazolecarboxamide. 10-Formyltetrahydrofolate + 1-(5'-Phosphoribosyl)-5-amino-4-imidazolecarboxamide <=> Tetrahydrofolate + 1-(5'-Phosphoribosyl)-5-formamido-4-imidazolecarboxamide (R04560, EC 2.1.2.3). Catalysed by phosphoribosylaminoimidazolecarboxamide formyltransferase / IMP cyclohydrolase: purH (PA25_26800).
(11) 1-(5'-Phosphoribosyl)-5-formamido-4-imidazolecarboxamide <=> IMP. IMP + H2O <=> 1-(5'-Phosphoribosyl)-5-formamido-4-imidazolecarboxamide (R01127, EC 3.5.4.10). Catalysed by phosphoribosylaminoimidazolecarboxamide formyltransferase / IMP cyclohydrolase: purH.

[Pentose phosphate pathway (Pentose phosphate cycle) (module M00004, complete in this genome)]
(1) beta-D-Glucose 6-phosphate <=> D-Glucono-1,5-lactone 6-phosphate. beta-D-Glucose 6-phosphate + NADP+ <=> D-Glucono-1,5-lactone 6-phosphate + NADPH + H+ (R02736, EC 1.1.1.363, 1.1.1.49). Catalysed by glucose-6-phosphate 1-dehydrogenase: zwf (PA25_11680). Alternatively: beta-D-Glucose 6-phosphate + NAD+ <=> D-Glucono-1,5-lactone 6-phosphate + NADH + H+ (R10907, EC 1.1.1.363). Catalysed by glucose-6-phosphate 1-dehydrogenase: zwf.
(2) D-Glucono-1,5-lactone 6-phosphate <=> 6-Phospho-D-gluconate. D-Glucono-1,5-lactone 6-phosphate + H2O <=> 6-Phospho-D-gluconate (R02035, EC 3.1.1.31). Catalysed by 6-phosphogluconolactonase: PA25_11690.
(3) 6-Phospho-D-gluconate <=> D-Ribulose 5-phosphate. 6-Phospho-D-gluconate + NADP+ <=> D-Ribulose 5-phosphate + CO2 + NADPH + H+ (R01528, EC 1.1.1.44). Catalysed by 6-phosphogluconate dehydrogenase: gnd (PA25_18480). Alternatively: 6-Phospho-D-gluconate + NAD+ <=> D-Ribulose 5-phosphate + CO2 + NADH + H+ (R10221, EC 1.1.1.343). Catalysed by 6-phosphogluconate dehydrogenase: gnd.
(4) D-Ribulose 5-phosphate <=> D-Xylulose 5-phosphate (R01529, EC 5.1.3.1). Catalysed by ribulose-phosphate 3-epimerase: rpe (PA25_29920).
(5) From the product of step 3: D-Ribulose 5-phosphate <=> D-Ribose 5-phosphate. D-Ribose 5-phosphate <=> D-Ribulose 5-phosphate (R01056, EC 5.3.1.6). Catalysed by ribose 5-phosphate isomerase A: rpiA (PA25_26850).
(6) D-Ribose 5-phosphate + D-Xylulose 5-phosphate <=> Sedoheptulose 7-phosphate + D-Glyceraldehyde 3-phosphate. Sedoheptulose 7-phosphate + D-Glyceraldehyde 3-phosphate <=> D-Ribose 5-phosphate + D-Xylulose 5-phosphate (R01641, EC 2.2.1.1). Catalysed by transketolase: tkt (PA25_07940).
(7) Sedoheptulose 7-phosphate + D-Glyceraldehyde 3-phosphate <=> D-Erythrose 4-phosphate + D-Fructose 6-phosphate (R08575, EC 2.2.1.2). Catalysed by transaldolase: tal (PA25_07010).
(8) D-Erythrose 4-phosphate + D-Xylulose 5-phosphate <=> D-Fructose 6-phosphate + D-Glyceraldehyde 3-phosphate. D-Fructose 6-phosphate + D-Glyceraldehyde 3-phosphate <=> D-Erythrose 4-phosphate + D-Xylulose 5-phosphate (R01067, EC 2.2.1.1). Catalysed by transketolase: tkt.
(9) D-Fructose 6-phosphate <=> alpha-D-Glucose 6-phosphate. alpha-D-Glucose 6-phosphate <=> D-Fructose 6-phosphate (R13199, EC 5.3.1.9). Catalysed by glucose-6-phosphate isomerase: pgi (PA25_11670).
(10) alpha-D-Glucose 6-phosphate <=> beta-D-Glucose 6-phosphate (R02739, EC 5.1.3.15, 5.3.1.9). Catalysed by glucose-6-phosphate 1-epimerase: PA25_31810; glucose-6-phosphate isomerase: pgi.

[Valine/isoleucine biosynthesis, pyruvate => valine / 2-oxobutanoate => isoleucine (module M00019, complete in this genome)]
(1) Pyruvate <=> (S)-2-Acetolactate. (S)-2-Acetolactate + CO2 <=> 2 Pyruvate (R00226, EC 2.2.1.6). Catalysed by acetolactate synthase I/II/III large subunit: ilvG (PA25_30800), ilvB-1 (PA25_32910); acetolactate synthase I/III small subunit: ilvH (PA25_32900); acetolactate synthase II small subunit: PA25_30790.
(2) (S)-2-Acetolactate <=> 3-Hydroxy-3-methyl-2-oxobutanoic acid (R05071, EC 1.1.1.86). Catalysed by ketol-acid reductoisomerase: ilvC (PA25_20760).
(3) 3-Hydroxy-3-methyl-2-oxobutanoic acid => (R)-2,3-Dihydroxy-3-methylbutanoate. (R)-2,3-Dihydroxy-3-methylbutanoate + NADP+ <=> 3-Hydroxy-3-methyl-2-oxobutanoic acid + NADPH + H+ (R04440, EC 1.1.1.86). Catalysed by ketol-acid reductoisomerase: ilvC.
* Alternative to steps 2-3: (S)-2-Acetolactate => (R)-2,3-Dihydroxy-3-methylbutanoate. (R)-2,3-Dihydroxy-3-methylbutanoate + NADP+ <=> (S)-2-Acetolactate + NADPH + H+ (R04439, EC 1.1.1.86). Catalysed by ketol-acid reductoisomerase: ilvC.
(4) (R)-2,3-Dihydroxy-3-methylbutanoate <=> 3-Methyl-2-oxobutanoic acid. (R)-2,3-Dihydroxy-3-methylbutanoate <=> 3-Methyl-2-oxobutanoic acid + H2O (R04441, EC 4.2.1.9). Catalysed by dihydroxy-acid dehydratase: ilvD (PA25_30770).
(5) 3-Methyl-2-oxobutanoic acid <=> L-Valine. L-Valine + 2-Oxoglutarate <=> 3-Methyl-2-oxobutanoic acid + L-Glutamate (R01214, EC 2.6.1.42). Catalysed by branched-chain amino acid aminotransferase: ilvE (PA25_30780).
(6) New starting compound: 2-Oxobutanoate <=> (S)-2-Aceto-2-hydroxybutanoate. Pyruvate + 2-Oxobutanoate <=> (S)-2-Aceto-2-hydroxybutanoate + CO2 (R08648, EC 2.2.1.6). Catalysed by acetolactate synthase I/II/III large subunit: ilvG, ilvB-1; acetolactate synthase I/III small subunit: ilvH; acetolactate synthase II small subunit: PA25_30790.
(7) (S)-2-Aceto-2-hydroxybutanoate <=> (R)-3-Hydroxy-3-methyl-2-oxopentanoate (R05069, EC 1.1.1.86). Catalysed by ketol-acid reductoisomerase: ilvC.
(8) (R)-3-Hydroxy-3-methyl-2-oxopentanoate => (R)-2,3-Dihydroxy-3-methylpentanoate. (R)-2,3-Dihydroxy-3-methylpentanoate + NADP+ <=> (R)-3-Hydroxy-3-methyl-2-oxopentanoate + NADPH + H+ (R05068, EC 1.1.1.86). Catalysed by ketol-acid reductoisomerase: ilvC.
